Dioxin degradation in an organism or community that the file does not name
Subsystem of Automatically generated from KEGG database (sysbiomics/Limosilactobacillus_reuteri_KUB_AC5-GSMM), a genome-scale metabolic model of an organism or community that the file does not name. It holds 3 reactions and 3 genes.

1. acetaldehyde:NAD+ oxidoreductase (CoA-acetylating) (R00228), EC 1.2.1.10
   NAD+ + CoA + Acetaldehyde ⇌ NADH + Acetyl-CoA + H+  (system)
   Genes: LAR_0310
   Note: Included by getKEGGModelForOrganism (without HMMs)

2. 4-hydroxy-2-oxopentanoate hydro-lyase (2-oxopent-4-enoate-forming) (R02601), EC 4.2.1.80
   H2O + 2-Hydroxy-2,4-pentadienoate ⇌ 4-Hydroxy-2-oxopentanoate  (system)
   Genes: LAR_1786
   Note: Included by getKEGGModelForOrganism (without HMMs)

3. 4-oxalocrotonate tautomerase (R03966), EC 5.3.2.6
   2-Hydroxymuconate ⇌ gamma-Oxalocrotonate  (system)
   Genes: LAR_1013
   Note: Included by getKEGGModelForOrganism (without HMMs)

Genes: LAR_0310, LAR_1786, LAR_1013